Alanine and Aspartate Metabolism in an organism or community that the file does not name
Subsystem of SRR9220522.asm1 (Gibbons-Lab/2021_microbiome_course_data), a genome-scale metabolic model of an organism or community that the file does not name. It holds 5 reactions and 11 genes.
The model file names no subsystems; reactions are grouped by the subsystem or pathway that their identifiers have in BiGG, VMH, KEGG or MetaCyc, so a group may be only a fragment of its pathway.

1. Alanine racemase (ALAR), EC 5.1.1.1
   L-Alanine <-> D-Alanine  (cytosol)
   Genes: k141_10_23 or k141_20_41

2. L-alanine transaminase (ALATA_L), EC 2.6.1.2
   2-Oxoglutarate + L-Alanine <-> L-Glutamate + Pyruvate  (cytosol)
   Genes: k141_10_411 or k141_9_19

3. Aspartate transaminase (ASPTA), EC 2.6.1.1
   2-Oxoglutarate + L-Aspartate <-> L-Glutamate + Oxaloacetate  (cytosol)
   Genes: k141_10_39 or k141_10_411 or k141_17_261 or k141_19_230 or k141_19_280 or k141_9_19

4. L-asparaginase (ASNN), EC 3.5.1.1, 3.5.1.38, 3.5.5.4
   L-Asparagine + H2O -> L-Aspartate + Ammonium  (cytosol)
   Genes: k141_10_322 or k141_17_212 or k141_19_68

5. Asparagine synthase (glutamine-hydrolysing) (ASNS1), EC 6.3.5.4
   L-Aspartate + ATP + L-Glutamine + H2O -> AMP + L-Asparagine + L-Glutamate + H+ + Diphosphate  (cytosol)
   Genes: k141_10_322

Genes: k141_10_23, k141_20_41, k141_10_411, k141_9_19, k141_10_322, k141_17_212, k141_19_68, k141_10_39, k141_17_261, k141_19_230, k141_19_280